Path2Models BMID000000141611: Vitamin B6 metabolism
Organism: Xanthomonas oryzae pv. oryzae (strain KACC10331 / KXO85)
15 reactions and 6 genes.
The model assigns no subsystems; reactions are grouped by the KEGG pathway of their KEGG reaction, so a group may be only a fragment of its pathway. Arrows are two-way because the pipeline did not curate directions.

1. Pyridoxamine-5'-phosphate:oxygen oxidoreductase (deaminating) (MNXR4532_i), EC 1.4.3.5
   H2O + pyridoxamine 5'-phosphate(1-) + dioxygen <-> NH4(+) + pyridoxal 5'-phosphate + hydrogen peroxide  (intracellular)
   Genes: XOO1245
   KEGG R00277

2. Pyridoxamine:oxygen oxidoreductase (deaminating) (MNXR14875_i), EC 1.4.3.5
   H2O + dioxygen + pyridoxaminium(1+) <-> NH4(+) + hydrogen peroxide + pyridoxal  (intracellular)
   Genes: XOO1245
   KEGG R01710

3. ATP:pyridoxal 5'-phosphotransferase (MNXR4538_i), EC 2.7.1.35
   H(+) + pyridoxal 5'-phosphate + ADP <-> ATP + pyridoxal  (intracellular)
   Genes: XOO2033
   KEGG R00174

4. Pyridoxine:oxygen oxidoreductase (deaminating) (MNXR4540_i), EC 1.1.3.12, 1.4.3.5
   dioxygen + pyridoxine <-> hydrogen peroxide + pyridoxal  (intracellular)
   Genes: XOO1245
   KEGG R01711

5. Pyridoxine:NADP+ 4-oxidoreductase (MNXR6914_i), EC 1.1.1.65
   H(+) + pyridoxal + NADPH <-> pyridoxine + NADP(+)  (intracellular)
   Genes: XOO1245
   KEGG R01708

6. ATP:pyridoxine 5'-phosphotransferase (MNXR4539_i), EC 2.7.1.-, 2.7.1.35
   H(+) + pyridoxine 5'-phosphate(2-) + ADP <-> ATP + pyridoxine  (intracellular)
   Genes: XOO2033
   KEGG R01909

7. pyridoxine-5'-phosphate phosphohydrolase (MNXR4141_i), EC 3.1.3.74
   H2O + pyridoxine 5'-phosphate(2-) <-> pyridoxine + phosphate  (intracellular)
   Genes: XOO2033
   KEGG R01911

8. pyridoxal-5'-phosphate phosphohydrolase (MNXR4543_i), EC 3.1.3.74
   pyridoxal + phosphate <-> pyridoxal 5'-phosphate + H2O  (intracellular)
   Genes: XOO2033
   KEGG R00173

9. Pyridoxine 5-phosphate:oxygen oxidoreductase (MNXR4138_i), EC 1.4.3.5
   dioxygen + pyridoxine 5'-phosphate(2-) <-> pyridoxal 5'-phosphate + hydrogen peroxide  (intracellular)
   Genes: XOO1245
   KEGG R00278

10. ATP:pyridoxal 5'-phosphotransferase (MNXR4534_i), EC 2.7.1.35
   H(+) + pyridoxamine 5'-phosphate(1-) + ADP <-> ATP + pyridoxaminium(1+)  (intracellular)
   Genes: XOO2033
   KEGG R02493

11. pyridoxamine-5'-phosphate phosphohydrolase (MNXR3064_i), EC 3.1.3.74
   H2O + pyridoxamine 5'-phosphate(1-) <-> pyridoxaminium(1+) + phosphate  (intracellular)
   Genes: XOO2033
   KEGG R02494

12. NAD-dependent threonine 4-phosphate dehydrogenase (MNXR56517_i), EC 1.1.1.262
   2 H(+) + NADH(2-) + (2S)-2-amino-3-oxo-4-(phosphonatooxy)butanoate <-> 4-(phosphonooxy)-L-threonine + NAD(+)  (intracellular)
   Genes: XOO3747
   KEGG R05681

13. O-Phospho-4-hydroxy-L-threonine phospho-lyase (adding water) (MNXR239_i), EC 4.2.3.1
   H2O + 4-(phosphonooxy)-L-threonine <-> 4-hydroxy-L-threonine + phosphate  (intracellular)
   Genes: XOO2247
   KEGG R05086

14. O-Phospho-4-hydroxy-L-threonine:2-oxoglutarate aminotransferase (MNXR32039_i), EC 2.6.1.52
   2-oxoglutarate + 4-(phosphonooxy)-L-threonine <-> (R)-3-hydroxy-2-oxo-4-(phosphonatoooxy)butanoate + L-glutamate  (intracellular)
   Genes: XOO2388
   KEGG R05085

15. pyridoxine 5'-phosphate synthase (MNXR8716_i), EC 2.6.99.2
   H(+) + 2 H2O + pyridoxine 5'-phosphate(2-) + phosphate <-> 3-ammonio-2-oxopropyl phosphate(1-) + 1-deoxy-D-xylulose 5-phosphate(2-)  (intracellular)
   Genes: XOO0012
   KEGG R05838

Genes: XOO1245, XOO2033, XOO2247, XOO3747, XOO2388, XOO0012